168.12 (emmamglass/Bacterial_Pathogens_GENRE_Database): genome-scale metabolic model of Treponema pallidum subsp. pertenue
File 168.12.sbml in the GitHub repository emmamglass/Bacterial_Pathogens_GENRE_Database.

The model has 637 reactions, 674 metabolites and 313 genes. Metabolites by compartment: cytosol 629, extracellular 45.
The model file names no subsystems; reactions are grouped by the subsystem or pathway that their identifiers have in BiGG, VMH, KEGG or MetaCyc, so a group may be only a fragment of its pathway.

Subsystems (reactions, genes):
- Reactions with no subsystem: 123, 52
- Purine metabolism: 60, 54
- Pyrimidine metabolism: 58, 41
- Exchange and demand reactions: 46, 0
- Transport: 39, 0
- Aminoacyl-tRNA biosynthesis: 20, 25
- Glycolysis / Gluconeogenesis: 18, 15
- Glycerophospholipid metabolism: 12, 7
- Arginine and proline metabolism: 12, 7
- Pentose phosphate pathway: 11, 11
- Nicotinate and nicotinamide metabolism: 11, 12
- Porphyrin and chlorophyll metabolism: 9, 10
- Amino sugar and nucleotide sugar metabolism: 9, 7
- Terpenoid backbone biosynthesis: 9, 11
- Peptidoglycan biosynthesis: 8, 13
- Alanine, aspartate and glutamate metabolism: 8, 9
- Cysteine and methionine metabolism: 8, 6
- Fructose and mannose metabolism: 7, 7
- Pantothenate and CoA biosynthesis: 7, 5
- Folate biosynthesis: 7, 3
- Histidine metabolism: 7, 1
- Galactose metabolism: 6, 3
- Selenocompound metabolism: 6, 11
- Steroid biosynthesis: 6, 1
- Starch and sucrose metabolism: 6, 5
- Glycine, serine and threonine metabolism: 5, 5
- Pyruvate metabolism: 5, 5
- One carbon pool by folate: 4, 4
- Phenylalanine metabolism: 4, 6
- Drug metabolism - other enzymes: 4, 4
- Thiamine metabolism: 4, 3
- Ubiquinone and other terpenoid-quinone biosynthesis: 4, 3
- Riboflavin metabolism: 4, 3
- Limonene and pinene degradation: 4, 1
- Vitamin B6 metabolism: 4, 1
- Methane metabolism: 3, 4
- Nitrogen metabolism: 3, 5
- D-Glutamine and D-glutamate metabolism: 3, 3
- Biosynthesis of ansamycins: 3, 2
- Phenylalanine, tyrosine and tryptophan biosynthesis: 3, 1
- Glyoxylate and dicarboxylate metabolism: 3, 3
- Biotin metabolism: 2, 2
- Glycerolipid metabolism: 2, 2
- Aminobenzoate degradation: 2, 2
- D-Alanine metabolism: 2, 3
- Chloroalkane and chloroalkene degradation: 2, 2
- Naphthalene degradation: 2, 1
- Lysine biosynthesis: 2, 5
- Lysine degradation: 2, 1
- Propanoate metabolism: 2, 2
- Taurine and hypotaurine metabolism: 2, 2
- Citrate cycle (TCA cycle): 2, 2
- Carbon fixation in photosynthetic organisms: 2, 2
- Inositol phosphate metabolism: 2, 0
- lupanine biosynthesis: 2, 0
- Sulfur metabolism: 1, 2
- Zeatin biosynthesis: 1, 1
- Styrene degradation: 1, 1
- Tryptophan metabolism: 1, 1
- Lipopolysaccharide biosynthesis: 1, 1
- Streptomycin biosynthesis: 1, 1
- enterobacterial common antigen biosynthesis: 1, 1
- Biosynthesis of vancomycin group antibiotics: 1, 1
- Fatty Acid Degradation: 1, 1
- Tyrosine metabolism: 1, 1
- Butanoate metabolism: 1, 1
- Fatty acid biosynthesis: 1, 2
- Pentose and glucuronate interconversions: 1, 1
- molybdenum cofactor biosynthesis: 1, 2
- pyruvate fermentation to acetate and lactate I: 1, 1
- Caprolactam degradation: 1, 1
- glycerol degradation V: 1, 1
- Carbon fixation pathways in prokaryotes: 1, 1
- Sphingolipid metabolism: 1, 1
- Steroid hormone biosynthesis: 1, 1
- beta-Alanine metabolism: 1, 1
- lovastatin biosynthesis: 1, 0
- pyridoxal 5'-phosphate biosynthesis II: 1, 0
- L-tyrosine degradation III: 1, 0
- iron reduction and absorption: 1, 0
- nitrite-dependent anaerobic methane oxidation: 1, 0
- urate conversion to allantoin II: 1, 0
- phosalacine biosynthesis: 1, 0
- superpathway of chorismate metabolism: 1, 0
- L-proline biosynthesis II (from arginine): 1, 0
- superpathway of coenzyme A biosynthesis III (mammals): 1, 0
- L-phenylalanine degradation III: 1, 0
- phosphinothricin tripeptide biosynthesis: 1, 0
- UDP-N-acetyl-D-galactosamine biosynthesis II: 1, 0
- nitrogen fixation II (flavodoxin): 1, 0
- hydrogen production I: 1, 0

Biomass reaction Biomass Reaction: 0.4 Protein biosynthesis + 0.15 RNA transcription + 0.05 DNA replication + 0.05 Lipid + 0.2 Cofactor Pool + 20 H2O + 20 ATP => Biomass + 20 ADP + 20 Phosphate